L-homoserine biosynthesis in Ectocarpus
Subsystem of phaeogem Ectocarpus sp3 FEMALE, a genome-scale metabolic model of Ectocarpus. It holds 3 reactions and 11 genes.

reaction | equation | compartment | EC | gene rule | PMID
ASPARTATE-SEMIALDEHYDE-DEHYDROGENASE-RXN: L-Aspartate-4-semialdehyde:NADP+ oxidoreductase (phosphorylating) | L-aspartate 4-semialdehyde + phosphate + NADP+ <=> L-aspartyl-4-phosphate + NADPH + H+ | cytosol | - | Ecto_sp3_F_contig12241_1804_1 | -
ASPARTATEKIN-RXN: ATP:L-aspartate 4-phosphotransferase | L-aspartate + ATP => L-aspartyl-4-phosphate + ADP | cytosol | - | (Ecto_sp3_F_contig18694_5394_1) or (Ecto_sp3_F_contig788_16036_1) or (Ecto_sp3_F_contig9696_17774_1) or (Ecto_sp3_F_contig4457_11559_1) or (Ecto_sp3_F_contig18694_5394_1 and Ecto_sp3_F_contig4457_11559_1) or (Ecto_sp3_F_contig18694_5394_1 and Ecto_sp3_F_contig12656_2100_1 and Ecto_sp3_F_contig4457_11559_1) | -
HOMOSERDEHYDROG-RXN: L-Homoserine:NAD+ oxidoreductase | L-aspartate 4-semialdehyde + NAD(P)H + H+ => L-homoserine + NAD(P)+ | cytosol | - | (Ecto_sp3_F_contig10427_453_1) or (Ecto_sp3_F_contig788_16036_1) or (Ecto_sp3_F_contig25815_7763_1) or (Ecto_sp3_F_contig10427_453_1 and Ecto_sp3_F_contig25815_7763_1) or (Ecto_sp3_F_contig8248_16451_1 and Ecto_sp3_F_contig3231_9355_1) or (Ecto_sp3_F_contig7864_16018_1) | -